Biosynthesis of amino acids - Cyanobium gracile
KEGG pathway cgc01230
Organism: Cyanobium gracile (Prokaryotes > Bacteria > Cyanobacteriota > Cyanobium)
Genes are placed on KEGG's reference pathway by orthology. The organism may not use every step.
Class: Pathway map

Valine/isoleucine biosynthesis, pyruvate => valine / 2-oxobutanoate => isoleucine (module M00019, complete in this genome)
Step 1: Pyruvate => (S)-2-Acetolactate. (S)-2-Acetolactate + CO2 <=> 2 Pyruvate (R00226, EC 2.2.1.6). Catalysed by acetolactate synthase I/II/III large subunit: Cyagr_0049; acetolactate synthase I/III small subunit: Cyagr_1167.
Step 2: (S)-2-Acetolactate <=> 3-Hydroxy-3-methyl-2-oxobutanoic acid (R05071, EC 1.1.1.86). Catalysed by ketol-acid reductoisomerase: Cyagr_1359.
Step 3: 3-Hydroxy-3-methyl-2-oxobutanoic acid => (R)-2,3-Dihydroxy-3-methylbutanoate. (R)-2,3-Dihydroxy-3-methylbutanoate + NADP+ <=> 3-Hydroxy-3-methyl-2-oxobutanoic acid + NADPH + H+ (R04440, EC 1.1.1.86). Catalysed by ketol-acid reductoisomerase: Cyagr_1359.
Alternative to steps 2-3: (S)-2-Acetolactate => (R)-2,3-Dihydroxy-3-methylbutanoate. (R)-2,3-Dihydroxy-3-methylbutanoate + NADP+ <=> (S)-2-Acetolactate + NADPH + H+ (R04439, EC 1.1.1.86). Catalysed by ketol-acid reductoisomerase: Cyagr_1359.
Step 4: (R)-2,3-Dihydroxy-3-methylbutanoate => 3-Methyl-2-oxobutanoic acid. (R)-2,3-Dihydroxy-3-methylbutanoate <=> 3-Methyl-2-oxobutanoic acid + H2O (R04441, EC 4.2.1.9). Catalysed by dihydroxy-acid dehydratase: Cyagr_0526.
Step 5: 3-Methyl-2-oxobutanoic acid <=> L-Valine. L-Valine + 2-Oxoglutarate <=> 3-Methyl-2-oxobutanoic acid + L-Glutamate (R01214, EC 2.6.1.42). Catalysed by branched-chain amino acid aminotransferase: Cyagr_0566.
Step 6: New starting compound: 2-Oxobutanoate => (S)-2-Aceto-2-hydroxybutanoate. Pyruvate + 2-Oxobutanoate <=> (S)-2-Aceto-2-hydroxybutanoate + CO2 (R08648, EC 2.2.1.6). Catalysed by acetolactate synthase I/II/III large subunit: Cyagr_0049; acetolactate synthase I/III small subunit: Cyagr_1167.
Step 7: (S)-2-Aceto-2-hydroxybutanoate <=> (R)-3-Hydroxy-3-methyl-2-oxopentanoate (R05069, EC 1.1.1.86). Catalysed by ketol-acid reductoisomerase: Cyagr_1359.
Step 8: (R)-3-Hydroxy-3-methyl-2-oxopentanoate => (R)-2,3-Dihydroxy-3-methylpentanoate. (R)-2,3-Dihydroxy-3-methylpentanoate + NADP+ <=> (R)-3-Hydroxy-3-methyl-2-oxopentanoate + NADPH + H+ (R05068, EC 1.1.1.86). Catalysed by ketol-acid reductoisomerase: Cyagr_1359.
Step 9: (R)-2,3-Dihydroxy-3-methylpentanoate => (S)-3-Methyl-2-oxopentanoic acid. (R)-2,3-Dihydroxy-3-methylpentanoate <=> (S)-3-Methyl-2-oxopentanoic acid + H2O (R05070, EC 4.2.1.9). Catalysed by dihydroxy-acid dehydratase: Cyagr_0526.
Step 10: (S)-3-Methyl-2-oxopentanoic acid <=> L-Isoleucine. L-Isoleucine + 2-Oxoglutarate <=> (S)-3-Methyl-2-oxopentanoic acid + L-Glutamate (R02199, EC 2.6.1.42). Catalysed by branched-chain amino acid aminotransferase: Cyagr_0566.

Lysine biosynthesis, DAP aminotransferase pathway, aspartate => lysine (module M00527, complete in this genome)
Step 1: L-Aspartate => 4-Phospho-L-aspartate. ATP + L-Aspartate <=> ADP + 4-Phospho-L-aspartate (R00480, EC 2.7.2.4). Catalysed by aspartate kinase: Cyagr_2280.
Step 2: 4-Phospho-L-aspartate => L-Aspartate 4-semialdehyde. L-Aspartate 4-semialdehyde + Orthophosphate + NADP+ <=> 4-Phospho-L-aspartate + NADPH + H+ (R02291, EC 1.2.1.11). Catalysed by aspartate-semialdehyde dehydrogenase: Cyagr_2292.
Step 3: L-Aspartate 4-semialdehyde => (2S,4S)-4-Hydroxy-2,3,4,5-tetrahydrodipicolinate. L-Aspartate 4-semialdehyde + Pyruvate <=> (2S,4S)-4-Hydroxy-2,3,4,5-tetrahydrodipicolinate + H2O (R10147, EC 4.3.3.7). Catalysed by 4-hydroxy-tetrahydrodipicolinate synthase: Cyagr_2291.
Step 4: (2S,4S)-4-Hydroxy-2,3,4,5-tetrahydrodipicolinate => 2,3,4,5-Tetrahydrodipicolinate. 2,3,4,5-Tetrahydrodipicolinate + NAD+ + H2O <=> (2S,4S)-4-Hydroxy-2,3,4,5-tetrahydrodipicolinate + NADH + H+ (R04198, EC 1.17.1.8). Catalysed by 4-hydroxy-tetrahydrodipicolinate reductase: Cyagr_0791. Alternatively: 2,3,4,5-Tetrahydrodipicolinate + NADP+ + H2O <=> (2S,4S)-4-Hydroxy-2,3,4,5-tetrahydrodipicolinate + NADPH + H+ (R04199, EC 1.17.1.8). Catalysed by 4-hydroxy-tetrahydrodipicolinate reductase: Cyagr_0791.
Step 5: 2,3,4,5-Tetrahydrodipicolinate => LL-2,6-Diaminoheptanedioate. LL-2,6-Diaminoheptanedioate + 2-Oxoglutarate <=> 2,3,4,5-Tetrahydrodipicolinate + L-Glutamate + H2O (R07613, EC 2.6.1.83). Catalysed by LL-diaminopimelate aminotransferase: Cyagr_1874.
Step 6: LL-2,6-Diaminoheptanedioate <=> meso-2,6-Diaminoheptanedioate (R02735, EC 5.1.1.7). Catalysed by diaminopimelate epimerase: Cyagr_0580.
Step 7: meso-2,6-Diaminoheptanedioate => L-Lysine. meso-2,6-Diaminoheptanedioate <=> L-Lysine + CO2 (R00451, EC 4.1.1.20). Catalysed by diaminopimelate decarboxylase: Cyagr_0209.

Glycolysis, core module involving three-carbon compounds (module M00002, complete in this genome)
Step 1: Glycerone phosphate <=> D-Glyceraldehyde 3-phosphate. D-Glyceraldehyde 3-phosphate <=> Glycerone phosphate (R01015, EC 5.3.1.1). Catalysed by triosephosphate isomerase (TIM): Cyagr_0813.
Step 2: D-Glyceraldehyde 3-phosphate <=> 3-Phospho-D-glyceroyl phosphate. D-Glyceraldehyde 3-phosphate + Orthophosphate + NAD+ <=> 3-Phospho-D-glyceroyl phosphate + NADH + H+ (R01061, EC 1.2.1.12, 1.2.1.59). Catalysed by glyceraldehyde 3-phosphate dehydrogenase (phosphorylating): Cyagr_0696; glyceraldehyde-3-phosphate dehydrogenase (NAD(P)+) (phosphorylating): Cyagr_2332. Alternatively: D-Glyceraldehyde 3-phosphate + Orthophosphate + NADP+ <=> 3-Phospho-D-glyceroyl phosphate + NADPH + H+ (R01063, EC 1.2.1.59). Catalysed by glyceraldehyde-3-phosphate dehydrogenase (NAD(P)+) (phosphorylating): Cyagr_2332.
Step 3: 3-Phospho-D-glyceroyl phosphate <=> 3-Phospho-D-glycerate. ATP + 3-Phospho-D-glycerate <=> ADP + 3-Phospho-D-glyceroyl phosphate (R01512, EC 2.7.2.3). Catalysed by phosphoglycerate kinase: Cyagr_2775.
Step 4: 3-Phospho-D-glycerate <=> 2-Phospho-D-glycerate. 2-Phospho-D-glycerate <=> 3-Phospho-D-glycerate (R01518, EC 5.4.2.12). Catalysed by 2,3-bisphosphoglycerate-independent phosphoglycerate mutase: Cyagr_3150.
Step 5: 2-Phospho-D-glycerate <=> Phosphoenolpyruvate. 2-Phospho-D-glycerate <=> Phosphoenolpyruvate + H2O (R00658, EC 4.2.1.11). Catalysed by enolase 1/2/3: Cyagr_2748.
Step 6: Phosphoenolpyruvate => Pyruvate. ATP + Pyruvate <=> ADP + Phosphoenolpyruvate (R00200, EC 2.7.1.40). Catalysed by pyruvate kinase: Cyagr_0631, Cyagr_1058.

Threonine biosynthesis, aspartate => homoserine => threonine (module M00018, complete in this genome)
Step 1: L-Aspartate => 4-Phospho-L-aspartate. Reaction R00480 (Cyagr_2280), as in step 1 of module M00527.
Step 2: 4-Phospho-L-aspartate => L-Aspartate 4-semialdehyde. Reaction R02291 (Cyagr_2292), as in step 2 of module M00527.
Step 3: L-Aspartate 4-semialdehyde => L-Homoserine. L-Homoserine + NAD+ <=> L-Aspartate 4-semialdehyde + NADH + H+ (R01773, EC 1.1.1.3). Catalysed by homoserine dehydrogenase: Cyagr_3271. Alternatively: L-Homoserine + NADP+ <=> L-Aspartate 4-semialdehyde + NADPH + H+ (R01775, EC 1.1.1.3). Catalysed by homoserine dehydrogenase: Cyagr_3271.
Step 4: L-Homoserine => O-Phospho-L-homoserine. ATP + L-Homoserine <=> ADP + O-Phospho-L-homoserine (R01771, EC 2.7.1.39). Catalysed by homoserine kinase: Cyagr_0392.
Step 5: O-Phospho-L-homoserine => L-Threonine. O-Phospho-L-homoserine + H2O <=> L-Threonine + Orthophosphate (R01466, EC 4.2.3.1). Catalysed by threonine synthase: Cyagr_0723, Cyagr_2392.

Ornithine biosynthesis, glutamate => ornithine (module M00028, complete in this genome)
Step 1: L-Glutamate => N-Acetyl-L-glutamate. Acetyl-CoA + L-Glutamate <=> CoA + N-Acetyl-L-glutamate (R00259, EC 2.3.1.1). Catalysed by glutamate N-acetyltransferase / amino-acid N-acetyltransferase: Cyagr_2744.
Step 2: N-Acetyl-L-glutamate => N-Acetyl-L-glutamate 5-phosphate. ATP + N-Acetyl-L-glutamate <=> ADP + N-Acetyl-L-glutamate 5-phosphate (R02649, EC 2.7.2.8). Catalysed by acetylglutamate kinase: Cyagr_0080.
Step 3: N-Acetyl-L-glutamate 5-phosphate => N-Acetyl-L-glutamate 5-semialdehyde. N-Acetyl-L-glutamate 5-semialdehyde + Orthophosphate + NADP+ <=> N-Acetyl-L-glutamate 5-phosphate + NADPH + H+ (R03443, EC 1.2.1.38). Catalysed by N-acetyl-gamma-glutamyl-phosphate reductase: Cyagr_0591.
Step 4: N-Acetyl-L-glutamate 5-semialdehyde => N-Acetylornithine. N-Acetylornithine + 2-Oxoglutarate <=> N-Acetyl-L-glutamate 5-semialdehyde + L-Glutamate (R02283, EC 2.6.1.11). Catalysed by acetylornithine/N-succinyldiaminopimelate aminotransferase: Cyagr_1339.
Step 5: N-Acetylornithine => L-Ornithine. N-Acetylornithine + L-Glutamate <=> L-Ornithine + N-Acetyl-L-glutamate (R02282, EC 2.3.1.35). Catalysed by glutamate N-acetyltransferase / amino-acid N-acetyltransferase: Cyagr_2744.

Pentose phosphate pathway, non-oxidative phase, fructose-6P => ribose-5P (module M00007, complete in this genome)
Step 1: D-Fructose 6-phosphate + D-Glyceraldehyde 3-phosphate <=> D-Erythrose 4-phosphate + D-Xylulose 5-phosphate (R01067, EC 2.2.1.1). Catalysed by transketolase: Cyagr_2185.
Step 2: D-Erythrose 4-phosphate + D-Fructose 6-phosphate <=> Sedoheptulose 7-phosphate + D-Glyceraldehyde 3-phosphate. Sedoheptulose 7-phosphate + D-Glyceraldehyde 3-phosphate <=> D-Erythrose 4-phosphate + D-Fructose 6-phosphate (R08575, EC 2.2.1.2). Catalysed by transaldolase: Cyagr_0059, Cyagr_3165.
Step 3: Sedoheptulose 7-phosphate + D-Glyceraldehyde 3-phosphate <=> D-Ribose 5-phosphate + D-Xylulose 5-phosphate (R01641, EC 2.2.1.1). Catalysed by transketolase: Cyagr_2185.
Step 4: D-Xylulose 5-phosphate <=> D-Ribulose 5-phosphate. D-Ribulose 5-phosphate <=> D-Xylulose 5-phosphate (R01529, EC 5.1.3.1). Catalysed by ribulose-phosphate 3-epimerase: Cyagr_0515.
Step 5: D-Ribulose 5-phosphate <=> D-Ribose 5-phosphate. D-Ribose 5-phosphate <=> D-Ribulose 5-phosphate (R01056, EC 5.3.1.6). Catalysed by ribose 5-phosphate isomerase A: Cyagr_3025.

Citrate cycle, first carbon oxidation, oxaloacetate => 2-oxoglutarate (module M00010, complete in this genome)
Step 1: Oxaloacetate + Acetyl-CoA => Citrate. Citrate + CoA <=> Acetyl-CoA + H2O + Oxaloacetate (R00351, EC 2.3.3.5). Catalysed by 2-methylcitrate synthase: Cyagr_2872.
Step 2: Citrate => Isocitrate. Citrate <=> cis-Aconitate + H2O (R01325, EC 4.2.1.3). Catalysed by aconitate hydratase 2 / 2-methylisocitrate dehydratase: Cyagr_2426. Then: Isocitrate <=> cis-Aconitate + H2O (R01900, EC 4.2.1.3). Catalysed by aconitate hydratase 2 / 2-methylisocitrate dehydratase: Cyagr_2426. Alternatively: Citrate <=> Isocitrate (R01324, EC 4.2.1.3). Catalysed by aconitate hydratase 2 / 2-methylisocitrate dehydratase: Cyagr_2426.
Step 3: Isocitrate => 2-Oxoglutarate. Isocitrate + NADP+ <=> Oxalosuccinate + NADPH + H+ (R01899, EC 1.1.1.42). Catalysed by isocitrate dehydrogenase: Cyagr_2160. Then: Oxalosuccinate <=> 2-Oxoglutarate + CO2 (R00268, EC 1.1.1.42). Catalysed by isocitrate dehydrogenase: Cyagr_2160. Alternatively: Isocitrate + NADP+ <=> 2-Oxoglutarate + CO2 + NADPH + H+ (R00267, EC 1.1.1.42). Catalysed by isocitrate dehydrogenase: Cyagr_2160.

Proline biosynthesis, glutamate => proline (module M00015, complete in this genome)
Step 1: L-Glutamate => L-Glutamyl 5-phosphate. ATP + L-Glutamate <=> ADP + L-Glutamyl 5-phosphate (R00239, EC 2.7.2.11). Catalysed by glutamate 5-kinase: Cyagr_0745.
Step 2: L-Glutamyl 5-phosphate => L-Glutamate 5-semialdehyde. L-Glutamate 5-semialdehyde + Orthophosphate + NADP+ <=> L-Glutamyl 5-phosphate + NADPH + H+ (R03313, EC 1.2.1.41). Catalysed by glutamate-5-semialdehyde dehydrogenase: Cyagr_0134.
Step 3: L-Glutamate 5-semialdehyde => (S)-1-Pyrroline-5-carboxylate. L-Glutamate 5-semialdehyde <=> (S)-1-Pyrroline-5-carboxylate + H2O (R03314). Non-enzymatic.
Step 4: (S)-1-Pyrroline-5-carboxylate => L-Proline. L-Proline + NADP+ <=> (S)-1-Pyrroline-5-carboxylate + NADPH + H+ (R01251, EC 1.5.1.2). Catalysed by pyrroline-5-carboxylate reductase: Cyagr_2999.

Arginine biosynthesis, ornithine => arginine (module M00844, complete in this genome)
Step 1: Carbamoyl phosphate + L-Ornithine => L-Citrulline. Carbamoyl phosphate + L-Ornithine <=> Orthophosphate + L-Citrulline (R01398, EC 2.1.3.3). Catalysed by ornithine carbamoyltransferase: Cyagr_1260.
Step 2: L-Citrulline + L-Aspartate => N-(L-Arginino)succinate. ATP + L-Citrulline + L-Aspartate <=> AMP + Diphosphate + N-(L-Arginino)succinate (R01954, EC 6.3.4.5). Catalysed by argininosuccinate synthase: Cyagr_2410.
Step 3: N-(L-Arginino)succinate => L-Arginine + Fumarate. N-(L-Arginino)succinate <=> Fumarate + L-Arginine (R01086, EC 4.3.2.1). Catalysed by argininosuccinate lyase: Cyagr_2346.

Cysteine biosynthesis, serine => cysteine (module M00021, complete in this genome)
Step 1: L-Serine => O-Acetyl-L-serine. L-Serine + Acetyl-CoA <=> O-Acetyl-L-serine + CoA (R00586, EC 2.3.1.30). Catalysed by serine O-acetyltransferase: Cyagr_1035, Cyagr_2247.
Step 2: O-Acetyl-L-serine + Hydrogen sulfide => L-Cysteine. O-Acetyl-L-serine + Hydrogen sulfide <=> L-Cysteine + Acetate (R00897, EC 2.5.1.47). Catalysed by cysteine synthase: Cyagr_1037, Cyagr_1045, Cyagr_2211.

Histidine biosynthesis, PRPP => histidine (module M00026, partly present)
Step 1: 5-Phospho-alpha-D-ribose 1-diphosphate => 1-(5-Phospho-D-ribosyl)-ATP. 1-(5-Phospho-D-ribosyl)-ATP + Diphosphate <=> ATP + 5-Phospho-alpha-D-ribose 1-diphosphate (R01071, EC 2.4.2.17). Catalysed by ATP phosphoribosyltransferase: Cyagr_3435; ATP phosphoribosyltransferase regulatory subunit: Cyagr_0611.
Step 2: 1-(5-Phospho-D-ribosyl)-ATP => Phosphoribosyl-AMP. 1-(5-Phospho-D-ribosyl)-ATP + H2O <=> Phosphoribosyl-AMP + Diphosphate (R04035, EC 3.6.1.31). Catalysed by phosphoribosyl-AMP cyclohydrolase / phosphoribosyl-ATP pyrophosphohydrolase: Cyagr_3320.
Step 3: Phosphoribosyl-AMP => 5-(5-Phospho-D-ribosylaminoformimino)-1-(5-phosphoribosyl)-imidazole-4-carboxamide. Phosphoribosyl-AMP + H2O <=> 5-(5-Phospho-D-ribosylaminoformimino)-1-(5-phosphoribosyl)-imidazole-4-carboxamide (R04037, EC 3.5.4.19). Catalysed by phosphoribosyl-AMP cyclohydrolase / phosphoribosyl-ATP pyrophosphohydrolase: Cyagr_3320.
Step 4: 5-(5-Phospho-D-ribosylaminoformimino)-1-(5-phosphoribosyl)-imidazole-4-carboxamide <=> N-(5'-Phospho-D-1'-ribulosylformimino)-5-amino-1-(5''-phospho-D-ribosyl)-4-imidazolecarboxamide (R04640, EC 5.3.1.16). Catalysed by phosphoribosylformimino-5-aminoimidazole carboxamide ribotide isomerase: Cyagr_0757.
Step 5: N-(5'-Phospho-D-1'-ribulosylformimino)-5-amino-1-(5''-phospho-D-ribosyl)-4-imidazolecarboxamide => D-erythro-1-(Imidazol-4-yl)glycerol 3-phosphate. N-(5'-Phospho-D-1'-ribulosylformimino)-5-amino-1-(5''-phospho-D-ribosyl)-4-imidazolecarboxamide + L-Glutamine <=> D-erythro-1-(Imidazol-4-yl)glycerol 3-phosphate + 1-(5'-Phosphoribosyl)-5-amino-4-imidazolecarboxamide + L-Glutamate (R04558, EC 4.3.2.10). Catalysed by imidazole glycerol-phosphate synthase subunit HisF: Cyagr_1379; imidazole glycerol-phosphate synthase subunit HisH: Cyagr_3289.
Step 6: D-erythro-1-(Imidazol-4-yl)glycerol 3-phosphate => 3-(Imidazol-4-yl)-2-oxopropyl phosphate. D-erythro-1-(Imidazol-4-yl)glycerol 3-phosphate <=> 3-(Imidazol-4-yl)-2-oxopropyl phosphate + H2O (R03457, EC 4.2.1.19). Catalysed by imidazoleglycerol-phosphate dehydratase: Cyagr_2113.
Step 7: 3-(Imidazol-4-yl)-2-oxopropyl phosphate => L-Histidinol phosphate. L-Histidinol phosphate + 2-Oxoglutarate <=> 3-(Imidazol-4-yl)-2-oxopropyl phosphate + L-Glutamate (R03243, EC 2.6.1.9). Catalysed by histidinol-phosphate aminotransferase: Cyagr_2830.
Step 8: L-Histidinol phosphate => L-Histidinol. Reaction R03013. No gene is listed for this step.
Step 9: L-Histidinol => L-Histidinal. L-Histidinol + NAD+ <=> L-Histidinal + NADH + H+ (R03012, EC 1.1.1.23). Catalysed by histidinol dehydrogenase: Cyagr_3027.
Step 10: L-Histidinal => L-Histidine. L-Histidinal + H2O + NAD+ <=> L-Histidine + NADH + H+ (R01163, EC 1.1.1.23). Catalysed by histidinol dehydrogenase: Cyagr_3027.

Methionine biosynthesis, aspartate => homoserine => methionine (module M00017, partly present)
Step 1: L-Aspartate => 4-Phospho-L-aspartate. Reaction R00480 (Cyagr_2280), as in step 1 of module M00527.
Step 2: 4-Phospho-L-aspartate => L-Aspartate 4-semialdehyde. Reaction R02291 (Cyagr_2292), as in step 2 of module M00527.
Step 3: L-Aspartate 4-semialdehyde => L-Homoserine. Reaction R01773 (Cyagr_3271), as in step 3 of module M00018. Alternatively: Reaction R01775 (Cyagr_3271), as in step 3 of module M00018.
Step 4: L-Homoserine => O-Succinyl-L-homoserine. Succinyl-CoA + L-Homoserine <=> CoA + O-Succinyl-L-homoserine (R01777, EC 2.3.1.46). Catalysed by homoserine O-acetyltransferase/O-succinyltransferase: Cyagr_1004, Cyagr_1076.
Step 5: O-Succinyl-L-homoserine => L-Cystathionine. Reaction R03260. No gene is listed for this step.
Step 6: From the product of step 3: L-Homoserine => O-Phospho-L-homoserine. Reaction R01771 (Cyagr_0392), as in step 4 of module M00018.
Step 7: O-Phospho-L-homoserine => L-Cystathionine. Reaction R13363. No gene is listed for this step.
Step 8: L-Cystathionine => L-Homocysteine. Reaction R01286. No gene is listed for this step.
Step 9: L-Homocysteine => L-Methionine. 5-Methyltetrahydrofolate + L-Homocysteine <=> Tetrahydrofolate + L-Methionine (R00946, EC 2.1.1.13). Catalysed by 5-methyltetrahydrofolate--homocysteine methyltransferase: Cyagr_0565.

Shikimate pathway, phosphoenolpyruvate + erythrose-4P => chorismate (module M00022, partly present)
Step 1: Phosphoenolpyruvate + D-Erythrose 4-phosphate => 2-Dehydro-3-deoxy-D-arabino-heptonate 7-phosphate. Phosphoenolpyruvate + D-Erythrose 4-phosphate + H2O <=> 2-Dehydro-3-deoxy-D-arabino-heptonate 7-phosphate + Orthophosphate (R01826, EC 2.5.1.54). Catalysed by 3-deoxy-7-phosphoheptulonate synthase: Cyagr_2427.
Step 2: 2-Dehydro-3-deoxy-D-arabino-heptonate 7-phosphate => 3-Dehydroquinate. 2-Dehydro-3-deoxy-D-arabino-heptonate 7-phosphate <=> 3-Dehydroquinate + Orthophosphate (R03083, EC 4.2.3.4). Catalysed by 3-dehydroquinate synthase: Cyagr_0647.
Step 3: 3-Dehydroquinate => 3-Dehydroshikimate. 3-Dehydroquinate <=> 3-Dehydroshikimate + H2O (R03084, EC 4.2.1.10). Catalysed by 3-dehydroquinate dehydratase II: Cyagr_2987.
Step 4: 3-Dehydroshikimate => Shikimate. Reaction R02413. No gene is listed for this step.
Step 5: Shikimate => Shikimate 3-phosphate. ATP + Shikimate <=> ADP + Shikimate 3-phosphate (R02412, EC 2.7.1.71). Catalysed by shikimate kinase: Cyagr_2952.
Step 6: Shikimate 3-phosphate => 5-O-(1-Carboxyvinyl)-3-phosphoshikimate. Phosphoenolpyruvate + Shikimate 3-phosphate <=> Orthophosphate + 5-O-(1-Carboxyvinyl)-3-phosphoshikimate (R03460, EC 2.5.1.19). Catalysed by 3-phosphoshikimate 1-carboxyvinyltransferase: Cyagr_0404.
Step 7: 5-O-(1-Carboxyvinyl)-3-phosphoshikimate => Chorismate. 5-O-(1-Carboxyvinyl)-3-phosphoshikimate <=> Chorismate + Orthophosphate (R01714, EC 4.2.3.5). Catalysed by chorismate synthase: Cyagr_1880.

Tryptophan biosynthesis, chorismate => tryptophan (module M00023, partly present)
Step 1: Chorismate => Anthranilate. Chorismate + Ammonia <=> Anthranilate + Pyruvate + H2O (R00985, EC 4.1.3.27). Catalysed by anthranilate synthase component I: Cyagr_1664. Alternatively: Chorismate + L-Glutamine <=> Anthranilate + Pyruvate + L-Glutamate (R00986, EC 4.1.3.27). Catalysed by anthranilate synthase component I: Cyagr_1664.
Step 2: Anthranilate => N-(5-Phospho-D-ribosyl)anthranilate. N-(5-Phospho-D-ribosyl)anthranilate + Diphosphate <=> Anthranilate + 5-Phospho-alpha-D-ribose 1-diphosphate (R01073, EC 2.4.2.18). Catalysed by anthranilate phosphoribosyltransferase: Cyagr_0432.
Step 3: N-(5-Phospho-D-ribosyl)anthranilate <=> 1-(2-Carboxyphenylamino)-1-deoxy-D-ribulose 5-phosphate (R03509, EC 5.3.1.24). Catalysed by phosphoribosylanthranilate isomerase: Cyagr_0033.
Step 4: 1-(2-Carboxyphenylamino)-1-deoxy-D-ribulose 5-phosphate => Indoleglycerol phosphate. 1-(2-Carboxyphenylamino)-1-deoxy-D-ribulose 5-phosphate <=> Indoleglycerol phosphate + CO2 + H2O (R03508, EC 4.1.1.48). Catalysed by indole-3-glycerol phosphate synthase: Cyagr_1332.
Step 5: Indoleglycerol phosphate => L-Tryptophan. L-Serine + Indoleglycerol phosphate <=> L-Tryptophan + D-Glyceraldehyde 3-phosphate + H2O (R02722, EC 4.2.1.20). Catalysed by tryptophan synthase alpha chain: Cyagr_3345; tryptophan synthase beta chain: Cyagr_2866.

Phenylalanine biosynthesis, chorismate => phenylpyruvate => phenylalanine (module M00024, partly present)
Step 1: Chorismate <=> Prephenate (R01715, EC 5.4.99.5). Catalysed by chorismate mutase: Cyagr_1304.
Step 2: Prephenate => Phenylpyruvate. Prephenate <=> Phenylpyruvate + H2O + CO2 (R01373, EC 4.2.1.51). Catalysed by prephenate dehydratase: Cyagr_1869.
Step 3: Phenylpyruvate => L-Phenylalanine. L-Phenylalanine + 2-Oxoglutarate <=> Phenylpyruvate + L-Glutamate (R00694, EC 2.6.1.1, 2.6.1.9). Catalysed by aspartate aminotransferase: Cyagr_0685; histidinol-phosphate aminotransferase: Cyagr_2830.

Isoleucine biosynthesis, pyruvate => 2-oxobutanoate (module M00535, partly present)
Step 1: Pyruvate => (R)-2-Methylmalate. Reaction R07399. No gene is listed for this step.
Step 2: (R)-2-Methylmalate => 2-Methylmaleate. (R)-2-Methylmalate <=> 2-Methylmaleate + H2O (R03896, EC 4.2.1.35). Catalysed by 3-isopropylmalate/(R)-2-methylmalate dehydratase large subunit: Cyagr_2070; 3-isopropylmalate/(R)-2-methylmalate dehydratase small subunit: Cyagr_2069.
Step 3: 2-Methylmaleate => D-erythro-3-Methylmalate. 2-Methylmaleate + H2O <=> D-erythro-3-Methylmalate (R03898, EC 4.2.1.35). Catalysed by 3-isopropylmalate/(R)-2-methylmalate dehydratase large subunit: Cyagr_2070; 3-isopropylmalate/(R)-2-methylmalate dehydratase small subunit: Cyagr_2069.
Step 4: D-erythro-3-Methylmalate => 2-Oxobutanoate. 2-Oxobutanoate + CO2 + NADH + H+ <=> D-erythro-3-Methylmalate + NAD+ (R00994, EC 1.1.1.85). Catalysed by 3-isopropylmalate dehydrogenase: Cyagr_0732.

Further reactions
N-Succinyl-2-L-amino-6-oxoheptanedioate => N-Succinyl-LL-2,6-diaminoheptanedioate. N-Succinyl-LL-2,6-diaminoheptanedioate + 2-Oxoglutarate <=> N-Succinyl-2-L-amino-6-oxoheptanedioate + L-Glutamate (R04475, EC 2.6.1.17). Catalysed by acetylornithine/N-succinyldiaminopimelate aminotransferase: Cyagr_1339.
L-Threonine => 2-Oxobutanoate. L-Threonine <=> 2-Oxobutanoate + Ammonia (R00996, EC 4.3.1.19). Catalysed by threonine dehydratase: Cyagr_0626.
L-Methionine => S-Adenosyl-L-methionine. Orthophosphate + Diphosphate + S-Adenosyl-L-methionine <=> ATP + L-Methionine + H2O (R00177, EC 2.5.1.6). Catalysed by S-adenosylmethionine synthetase: Cyagr_1627.
D-Fructose 1,6-bisphosphate <=> D-Glyceraldehyde 3-phosphate. D-Fructose 1,6-bisphosphate <=> Glycerone phosphate + D-Glyceraldehyde 3-phosphate (R01068, EC 4.1.2.13). Catalysed by fructose-bisphosphate aldolase, class I: Cyagr_0655; fructose-bisphosphate aldolase, class II: Cyagr_0725.
3-Phospho-D-glycerate <=> 3-Phosphonooxypyruvate. 3-Phospho-D-glycerate + NAD+ <=> 3-Phosphonooxypyruvate + NADH + H+ (R01513, EC 1.1.1.95). Catalysed by D-3-phosphoglycerate dehydrogenase / 2-oxoglutarate reductase: Cyagr_3137.
3-(4-Hydroxyphenyl)pyruvate => L-Tyrosine. L-Tyrosine + 2-Oxoglutarate <=> 3-(4-Hydroxyphenyl)pyruvate + L-Glutamate (R00734, EC 2.6.1.1, 2.6.1.9). Catalysed by aspartate aminotransferase: Cyagr_0685; histidinol-phosphate aminotransferase: Cyagr_2830.
L-Arogenate => L-Phenylalanine. L-Arogenate <=> L-Phenylalanine + H2O + CO2 (R00691, EC 4.2.1.51). Catalysed by prephenate dehydratase: Cyagr_1869.
D-Ribose 5-phosphate => 5-Phospho-alpha-D-ribose 1-diphosphate. ATP + D-Ribose 5-phosphate <=> AMP + 5-Phospho-alpha-D-ribose 1-diphosphate (R01049, EC 2.7.6.1). Catalysed by ribose-phosphate pyrophosphokinase: Cyagr_0254.
3-Methyl-2-oxobutanoic acid => alpha-Isopropylmalate. alpha-Isopropylmalate + CoA <=> Acetyl-CoA + 3-Methyl-2-oxobutanoic acid + H2O (R01213, EC 2.3.3.13). Catalysed by 2-isopropylmalate synthase: Cyagr_0326.
alpha-Isopropylmalate => (2R,3S)-3-Isopropylmalate. (2R,3S)-3-Isopropylmalate <=> alpha-Isopropylmalate (R10170, EC 4.2.1.33). Catalysed by 3-isopropylmalate/(R)-2-methylmalate dehydratase large subunit: Cyagr_2070; 3-isopropylmalate/(R)-2-methylmalate dehydratase small subunit: Cyagr_2069.
(2R,3S)-3-Isopropylmalate => 4-Methyl-2-oxopentanoate. (2R,3S)-3-Isopropylmalate + NAD+ <=> 4-Methyl-2-oxopentanoate + CO2 + NADH + H+ (R10052, EC 1.1.1.85). Catalysed by 3-isopropylmalate dehydrogenase: Cyagr_0732.
L-Aspartate <=> Oxaloacetate. L-Aspartate + 2-Oxoglutarate <=> Oxaloacetate + L-Glutamate (R00355, EC 2.6.1.1). Catalysed by aspartate aminotransferase: Cyagr_0685.
L-Aspartate => L-Asparagine. ATP + L-Aspartate + L-Glutamine + H2O <=> AMP + Diphosphate + L-Asparagine + L-Glutamate (R00578, EC 6.3.5.4). Catalysed by asparagine synthase (glutamine-hydrolysing): Cyagr_1213.
L-Glutamate => L-Glutamine. ATP + L-Glutamate + Ammonia <=> ADP + Orthophosphate + L-Glutamine (R00253, EC 6.3.1.2). Catalysed by glutamine synthetase: Cyagr_0475, Cyagr_0996, Cyagr_1005, Cyagr_1013.
Glycine <=> L-Serine. 5,10-Methylenetetrahydrofolate + Glycine + H2O <=> Tetrahydrofolate + L-Serine (R00945, EC 2.1.2.1). Catalysed by glycine hydroxymethyltransferase: Cyagr_2074.
L-Serine => Pyruvate. L-Serine <=> Pyruvate + Ammonia (R00220, EC 4.3.1.19). Catalysed by threonine dehydratase: Cyagr_0626.
(S)-1-Pyrroline-5-carboxylate => L-Proline. L-Proline + NAD+ <=> (S)-1-Pyrroline-5-carboxylate + NADH + H+ (R01248, EC 1.5.1.2). Catalysed by pyrroline-5-carboxylate reductase: Cyagr_2999.
O-Phospho-L-serine => L-Cysteine. O-Phospho-L-serine + Hydrogen sulfide <=> L-Cysteine + Orthophosphate (R07274, EC 2.5.1.47). Catalysed by cysteine synthase: Cyagr_1037, Cyagr_1045, Cyagr_2211.
L-Histidinol => L-Histidine. L-Histidinol + 2 NAD+ + H2O <=> L-Histidine + 2 NADH + 2 H+ (R01158, EC 1.1.1.23). Catalysed by histidinol dehydrogenase: Cyagr_3027.
L-Leucine <=> 4-Methyl-2-oxopentanoate. L-Leucine + 2-Oxoglutarate <=> 4-Methyl-2-oxopentanoate + L-Glutamate (R01090, EC 2.6.1.42). Catalysed by branched-chain amino acid aminotransferase: Cyagr_0566.

Modules complete in this genome
Lysine biosynthesis, DAP aminotransferase pathway, aspartate => lysine (M00527)
Valine/isoleucine biosynthesis, pyruvate => valine / 2-oxobutanoate => isoleucine (M00019)
Cysteine biosynthesis, serine => cysteine (M00021)
Ornithine biosynthesis, glutamate => ornithine (M00028)
Citrate cycle, first carbon oxidation, oxaloacetate => 2-oxoglutarate (M00010)
Glycolysis, core module involving three-carbon compounds (M00002)
PRPP biosynthesis, ribose-5P => PRPP (M00005)
Pentose phosphate pathway, non-oxidative phase, fructose-6P => ribose-5P (M00007)
Proline biosynthesis, glutamate => proline (M00015)
Threonine biosynthesis, aspartate => homoserine => threonine (M00018)
Isoleucine biosynthesis, threonine => 2-oxobutanoate => isoleucine (M00570)
Leucine biosynthesis, 2-oxoisovalerate => 2-oxoisocaproate (M00432)
Arginine biosynthesis, ornithine => arginine (M00844)
